One subsystem of Andres (Talon-Jost/SynCom), a genome-scale metabolic model of an organism or community that the file does not name: 29 reactions and 4 genes.

1. Succinyl-CoA:acetyl-CoA C-acyltransferase, EC 2.3.1.16
   CoA + 3-Oxoadipyl-CoA → Acetyl-CoA + Succinyl-CoA  (cytosol)
   Genes: gnl_DSMZ_unitig_0_quiver_consensus_3199167_3200423
   KEGG R00829; MetaNetX MNXR94967

2. acetyl-CoA:propanoyl-CoA 2-C-acetyltransferase, EC 2.3.1.16
   Acetyl-CoA + Propionyl-CoA ⇌ CoA + 2-Methylacetoacetyl-CoA  (cytosol)
   Genes: gnl_DSMZ_unitig_0_quiver_consensus_3199167_3200423
   KEGG R00927; MetaNetX MNXR95195

3. butanoyl-CoA:acetyl-CoA C-butanoyltransferase, EC 2.3.1.16
   Acetyl-CoA + Butyryl-CoA ⇌ CoA + 3-Oxohexanoyl-CoA  (cytosol)
   Genes: gnl_DSMZ_unitig_0_quiver_consensus_3199167_3200423
   KEGG R01177; MetaNetX MNXR95196

4. Octanoyl-CoA:acetyl-CoA C-acyltransferase, EC 2.3.1.16
   Acetyl-CoA + Octanoyl-CoA ⇌ CoA + 3-Oxodecanoyl-CoA  (cytosol)
   Genes: gnl_DSMZ_unitig_0_quiver_consensus_3199167_3200423
   KEGG R03778; MetaNetX MNXR95198

5. myristoyl-CoA:acetylCoA C-myristoyltransferase, EC 2.3.1.16
   Acetyl-CoA + Myristoyl-CoA ⇌ CoA + 3-Oxopalmitoyl-CoA  (cytosol)
   Genes: gnl_DSMZ_unitig_0_quiver_consensus_3199167_3200423
   KEGG R03991; MetaNetX MNXR95203

6. Decanoyl-CoA:acetyl-CoA C-acyltransferase, EC 2.3.1.16
   Acetyl-CoA + Decanoyl-CoA ⇌ CoA + 3-Oxododecanoyl-CoA  (cytosol)
   Genes: gnl_DSMZ_unitig_0_quiver_consensus_3199167_3200423
   KEGG R04742; MetaNetX MNXR95200

7. Hexanoyl-CoA:acetyl-CoA C-acyltransferase, EC 2.3.1.16
   Acetyl-CoA + Hexanoyl-CoA ⇌ CoA + 3-Oxooctanoyl-CoA  (cytosol)
   Genes: gnl_DSMZ_unitig_0_quiver_consensus_3199167_3200423
   KEGG R04747; MetaNetX MNXR109092

8. rxn03796, EC 2.3.1.16
   CoA + Benzoyl acetyl-CoA ⇌ H+ + Acetyl-CoA + Benzoyl-CoA  (cytosol)
   Genes: gnl_DSMZ_unitig_0_quiver_consensus_3199167_3200423
   KEGG R05506; MetaNetX MNXR109642

9. Acyl-CoA:acetyl-CoA C-acyltransferase, EC 2.3.1.16
   Acetyl-CoA + Acyl-CoA ⇌ CoA + 3-Oxoacyl-CoA  (cytosol)
   Genes: gnl_DSMZ_unitig_0_quiver_consensus_3199167_3200423
   KEGG R00391; MetaNetX MNXR100928

10. Lauroyl-CoA:acetyl-CoA C-acyltransferase, EC 2.3.1.16
   Acetyl-CoA + Lauroyl-CoA ⇌ CoA + 3-Oxotetradecanoyl-CoA  (cytosol)
   Genes: gnl_DSMZ_unitig_0_quiver_consensus_3199167_3200423
   KEGG R03858; MetaNetX MNXR95201

11. rxn07681, EC 2.3.1.16
   Acetyl-CoA + OPC6-CoA ⇌ CoA + 3-Oxo-OPC8-CoA  (cytosol)
   Genes: gnl_DSMZ_unitig_0_quiver_consensus_3199167_3200423
   KEGG R07891; MetaNetX MNXR111474

12. rxn07685, EC 2.3.1.16
   Acetyl-CoA + OPC4-CoA ⇌ CoA + 3-Oxo-OPC6-CoA  (cytosol)
   Genes: gnl_DSMZ_unitig_0_quiver_consensus_3199167_3200423
   KEGG R07895; MetaNetX MNXR111478

13. rxn07689, EC 2.3.1.16
   Acetyl-CoA + (+)-7-Isojasmonic acid CoA ⇌ CoA + 3-Oxo-OPC4-CoA  (cytosol)
   Genes: gnl_DSMZ_unitig_0_quiver_consensus_3199167_3200423
   KEGG R07899; MetaNetX MNXR111482

14. rxn07727, EC 2.3.1.16
   Acetyl-CoA + (4Z,7Z,10Z,13Z,16Z,19Z)-Docosahexaenoyl-CoA ⇌ CoA + (6Z,9Z,12Z,15Z,18Z,21Z)-3-Oxotetracosahexa-6,9,12,15,18,21-enoyl-CoA  (cytosol)
   Genes: gnl_DSMZ_unitig_0_quiver_consensus_3199167_3200423
   KEGG R07937; MetaNetX MNXR111520

15. rxn07743, EC 2.3.1.16
   Acetyl-CoA + (4Z,7Z,10Z,13Z,16Z)-Docosapentaenoyl-CoA ⇌ CoA + (6Z,9Z,12Z,15Z,18Z)-3-Oxotetracosapenta-6,9,12,15,18-enoyl-CoA  (cytosol)
   Genes: gnl_DSMZ_unitig_0_quiver_consensus_3199167_3200423
   KEGG R07953; MetaNetX MNXR111536

16. 7-methyl-3-oxo-6-octenoyl-CoA:acetyl-CoA C-acyltransferase, EC 2.3.1.16
   CoA + 7-Methyl-3-oxo-6-octenoyl-CoA ⇌ Acetyl-CoA + 5-Methylhex-4-enoyl-CoA  (cytosol)
   Genes: gnl_DSMZ_unitig_0_quiver_consensus_3199167_3200423
   KEGG R08091; MetaNetX MNXR111670

17. 3-methylcrotonyl-CoA:acetyl-CoA C-acyltransferase, EC 2.3.1.16
   CoA + 5-Methyl-3-oxo-4-hexenoyl-CoA ⇌ H+ + Acetyl-CoA + Dimethylacryloyl-CoA  (cytosol)
   Genes: gnl_DSMZ_unitig_0_quiver_consensus_3199167_3200423
   KEGG R08095; MetaNetX MNXR111674

18. 3-cis-Dodecenoyl-CoA delta3-cis-delta2-trans-isomerase, EC 5.3.3.8
   (3Z)-Dodecenoyl-CoA ⇌ H+ + (2E)-Dodecenoyl-CoA  (cytosol)
   Genes: gnl_DSMZ_unitig_0_quiver_consensus_2001733_2003865 or gnl_DSMZ_unitig_0_quiver_consensus_2122759_2124903
   KEGG R04100; MetaNetX MNXR108657

19. cis,cis-3,6-Dodecadienoyl-CoA delta3-cis-delta2-trans-isomerase, EC 5.3.3.8
   cis,cis-3,6-Dodecadienoyl-CoA ⇌ trans,cis-Lauro-2,6-dienoyl-CoA  (cytosol)
   Genes: gnl_DSMZ_unitig_0_quiver_consensus_2001733_2003865 or gnl_DSMZ_unitig_0_quiver_consensus_2122759_2124903
   KEGG R04756; MetaNetX MNXR109096

20. acetyl-CoA C-acyltransferase, putative / 3-ketoacyl-CoA thiolase, putative, EC 2.3.1.16
   CoA + 3alpha,7alpha-Dihydroxy-5beta-24-oxocholestanoyl-CoA → Propionyl-CoA + Chenodeoxyglycocholoyl-CoA  (cytosol)
   Genes: gnl_DSMZ_unitig_0_quiver_consensus_3199167_3200423

21. hexadecenoyl-coa cis-trans isomerization, EC 5.3.3.8
   Hexadecenoyl-CoA → H+ + (2E)-Hexadecenoyl-CoA  (cytosol)
   Genes: gnl_DSMZ_unitig_0_quiver_consensus_2001733_2003865 or gnl_DSMZ_unitig_0_quiver_consensus_2122759_2124903

22. 3-ketoacyl-CoA thiolase, EC 2.3.1.16
   CoA + 3-Oxostearoyl-CoA → H+ + Acetyl-CoA + Palmitoyl-CoA  (cytosol)
   Genes: gnl_DSMZ_unitig_0_quiver_consensus_3199167_3200423

23. acyl-CoA oxidase (hexadecanoyl-CoA), peroxisomal, EC 1.3.3.6
   O2 + Palmitoyl-CoA → H2O2 + (2E)-Hexadecenoyl-CoA  (cytosol)
   Genes: gnl_DSMZ_unitig_0_quiver_consensus_137415_138575

24. Octadecenoyl-coa cis-trans isomerization, EC 5.3.3.8
   Octadecenoyl-CoA → (2E)-Octadecenoyl-CoA  (cytosol)
   Genes: gnl_DSMZ_unitig_0_quiver_consensus_2001733_2003865 or gnl_DSMZ_unitig_0_quiver_consensus_2122759_2124903

25. tetradecenoyl-coa cis-trans isomerization, EC 5.3.3.8
   Tetradecenoyl-CoA → H+ + (2E)-Tetradecenoyl-CoA  (cytosol)
   Genes: gnl_DSMZ_unitig_0_quiver_consensus_2001733_2003865 or gnl_DSMZ_unitig_0_quiver_consensus_2122759_2124903

26. acyl-CoA oxidase (octadecanoyl-CoA), peroxisomal, EC 1.3.3.6
   H+ + O2 + strcoa → H2O2 + (2E)-Octadecenoyl-CoA  (cytosol)
   Genes: gnl_DSMZ_unitig_0_quiver_consensus_137415_138575

27. acyl-CoA oxidase, EC 1.3.3.6
   O2 + Myristoyl-CoA → H2O2 + (2E)-Tetradecenoyl-CoA  (cytosol)
   Genes: gnl_DSMZ_unitig_0_quiver_consensus_137415_138575

28. acyl-CoA oxidase (dodecanoyl-CoA), peroxisomal, EC 1.3.3.6
   O2 + Lauroyl-CoA → H2O2 + (2E)-Dodecenoyl-CoA  (cytosol)
   Genes: gnl_DSMZ_unitig_0_quiver_consensus_137415_138575

29. acyl-CoA oxidase (decanoyl-CoA), peroxisomal, EC 1.3.3.6
   O2 + Decanoyl-CoA → H2O2 + (2E)-Decenoyl-CoA  (cytosol)
   Genes: gnl_DSMZ_unitig_0_quiver_consensus_137415_138575

Genes: gnl_DSMZ_unitig_0_quiver_consensus_3199167_3200423, gnl_DSMZ_unitig_0_quiver_consensus_2001733_2003865, gnl_DSMZ_unitig_0_quiver_consensus_2122759_2124903, gnl_DSMZ_unitig_0_quiver_consensus_137415_138575

Subsystem: 10-cis-heptadecenoyl-CoA degradation (yeast)